Phenylalanine metabolism - Bacillus velezensis AS43.3
KEGG pathway bamp00360
Organism: Bacillus velezensis AS43.3 (Prokaryotes > Bacteria > Bacilli > Bacillus)
Derived from the reference map by orthology, which does not show that the pathway is active here.
Class: Metabolism > Amino acid metabolism

Reactions
* (3S)-3-Hydroxyadipyl-CoA => 3-Oxoadipyl-CoA. (3S)-3-Hydroxyadipyl-CoA + NAD+ <=> 3-Oxoadipyl-CoA + NADH + H+ (R06941, EC 1.1.1.157). Catalysed by 3-hydroxybutyryl-CoA dehydrogenase: B938_11595.
* Phenylpyruvate <=> L-Phenylalanine. L-Phenylalanine + 2-Oxoglutarate <=> Phenylpyruvate + L-Glutamate (R00694, EC 2.6.1.1, 2.6.1.9). Catalysed by aspartate aminotransferase: B938_10605; histidinol-phosphate aminotransferase: B938_10735; aspartate aminotransferase: B938_04690.
* D-Phenylalanine <=> Phenylpyruvate. D-Phenylalanine + 2-Oxoglutarate <=> Phenylpyruvate + D-Glutamate (R01582, EC 2.6.1.21). Catalysed by D-alanine transaminase: B938_04740.
